Amino sugar and nucleotide sugar metabolism in an organism or community that the file does not name
Subsystem of E_coli_KTE31_388739.3_gf_NN (MGXlab/DNNGIOR), a genome-scale metabolic model of an organism or community that the file does not name. It holds 11 reactions.
The model file names no subsystems; reactions are grouped by the subsystem or pathway that their identifiers have in BiGG, VMH, KEGG or MetaCyc, so a group may be only a fragment of its pathway.

1. Acetyl-CoA:D-glucosamine-1-phosphate N-acetyltransferase, EC 2.3.1.157
   D-Glucosamine1-phosphate + Acetyl-CoA -> N-Acetyl-D-glucosamine1-phosphate + CoA + H+  (cytosol)

2. UTP:N-acetyl-alpha-D-glucosamine-1-phosphate uridylyltransferase, EC 2.7.7.23
   UTP + N-Acetyl-D-glucosamine1-phosphate <-> PPi + UDP-N-acetylglucosamine  (cytosol)

3. Phosphoenolpyruvate:UDP-N-acetyl-D-glucosamine, EC 2.5.1.7
   UDP-N-acetylglucosamine + Phosphoenolpyruvate -> UDP-N-acetylglucosamine enolpyruvate + Phosphate  (cytosol)

4. UDP-N-acetylmuramate:NADP+ oxidoreductase, EC 1.1.1.158, 1.3.1.98
   UDP-MurNAc + NADP <-> UDP-N-acetylglucosamine enolpyruvate + NADPH + H+  (cytosol)

5. UDP-N-acetyl-D-glucosamine:NAD+ 6-oxidoreductase, EC 1.1.1.136
   H2O + 2 NAD + UDP-N-acetylglucosamine <-> UDP-N-acetyl-D-glucosaminouronate + 2 NADH + 3 H+  (cytosol)

6. Hexosaminidase, EC 3.2.1.52
   Chitobiose + H2O -> 2 N-Acetyl-D-glucosamine  (cytosol)

7. D-Glucosamine 1-phosphate 1,6-phosphomutase, EC 5.4.2.10
   D-Glucosamine1-phosphate <-> D-Glucosamine phosphate  (cytosol)

8. N-Acetyl-D-glucosamine-6-phosphate amidohydrolase, EC 3.5.1.25
   N-Acetyl-D-glucosamine 6-phosphate + H2O <-> Acetate + D-Glucosamine phosphate  (cytosol)

9. D-Glucosamine-6-phosphate ketol-isomerase(deaminating), EC 3.5.99.6
   H2O + D-Glucosamine phosphate -> NH3 + D-fructose-6-phosphate  (cytosol)

10. N-acetylmuramate 6-phosphate hydrolase, EC 4.2.1.126
   H2O + MurNAc 6-phosphate <-> H+ + D-Lactate + N-Acetyl-D-glucosamine 6-phosphate  (cytosol)

11. CDPglucose 4,6-hydro-lyase, EC 4.2.1.45
   CDP-glucose -> CDP-4-dehydro-6-deoxy-D-glucose + H2O  (cytosol)